# Cyanoamino acid metabolism - Vibrio cholerae O1 M66-2
KEGG pathway vcm00460
Organism: Vibrio cholerae O1 M66-2 (Prokaryotes > Bacteria > other Gammaproteobacteria > Vibrio)
The steps and any description are KEGG's general ones. This genome's genes are matched to them by orthology.
Class: Metabolism > Metabolism of other amino acids

[Reactions]
* L-Asparagine => L-Aspartate. L-Asparagine + H2O <=> L-Aspartate + Ammonia (R00485, EC 3.5.1.1). Catalysed by L-asparaginase: ansA (VCM66_1919); L-asparaginase / beta-aspartyl-peptidase: VCM66_2523.
* Glycine <=> L-Serine. 5,10-Methylenetetrahydrofolate + Glycine + H2O <=> Tetrahydrofolate + L-Serine (R00945, EC 2.1.2.1). Catalysed by glycine hydroxymethyltransferase: glyA-1 (VCM66_0897), glyA-2 (VCM66_A0277).
